A KEGG organism pathway
Organism: Enterococcus saccharolyticus (Prokaryotes > Bacteria > Bacilli > Enterococcus)
Projected from a reference pathway through KEGG orthologs, so not all of it need apply to this organism.
Only part of this genome's gene assignments is listed here.

Reaction sequence 1 (genes listed for only part of it):
Step 1: D-Fructose 6-phosphate => D-Glucosamine 6-phosphate. L-Glutamine + D-Fructose 6-phosphate <=> L-Glutamate + D-Glucosamine 6-phosphate (R00768, EC 2.6.1.16). Catalysed by glutamine---fructose-6-phosphate transaminase (isomerizing): glmS (ACMHDP_03210).
Step 2: D-Glucosamine 6-phosphate => alpha-D-Glucosamine 1-phosphate. Reaction R02060.
Step 3: alpha-D-Glucosamine 1-phosphate => N-Acetyl-alpha-D-glucosamine 1-phosphate. Acetyl-CoA + alpha-D-Glucosamine 1-phosphate <=> CoA + N-Acetyl-alpha-D-glucosamine 1-phosphate (R05332, EC 2.3.1.157). Catalysed by bifunctional UDP-N-acetylglucosamine pyrophosphorylase / glucosamine-1-phosphate N-acetyltransferase: glmU (ACMHDP_09130).
Step 4: N-Acetyl-alpha-D-glucosamine 1-phosphate => UDP-N-acetyl-alpha-D-glucosamine. UTP + N-Acetyl-alpha-D-glucosamine 1-phosphate <=> Diphosphate + UDP-N-acetyl-alpha-D-glucosamine (R00416, EC 2.7.7.23). Catalysed by bifunctional UDP-N-acetylglucosamine pyrophosphorylase / glucosamine-1-phosphate N-acetyltransferase: glmU.
Step 5: UDP-N-acetyl-alpha-D-glucosamine => UDP-N-acetyl-3-(1-carboxyvinyl)-D-glucosamine. Reaction R00660.
Step 6: UDP-N-acetyl-3-(1-carboxyvinyl)-D-glucosamine => UDP-N-acetylmuramate. UDP-N-acetylmuramate + NAD+ <=> UDP-N-acetyl-3-(1-carboxyvinyl)-D-glucosamine + NADH + H+ (R03191, EC 1.3.1.98). Catalysed by UDP-N-acetylmuramate dehydrogenase: murB (ACMHDP_05455). Alternatively: UDP-N-acetylmuramate + NADP+ <=> UDP-N-acetyl-3-(1-carboxyvinyl)-D-glucosamine + NADPH + H+ (R03192, EC 1.3.1.98). Catalysed by UDP-N-acetylmuramate dehydrogenase: murB.

Reaction sequence 2 (genes listed for only part of it):
Step 1: D-Glucose 1-phosphate => dTDP-glucose. Reaction R02328.
Step 2: dTDP-glucose => dTDP-4-oxo-6-deoxy-D-glucose. dTDP-glucose <=> dTDP-4-oxo-6-deoxy-D-glucose + H2O (R06513, EC 4.2.1.46). Catalysed by dTDP-glucose 4,6-dehydratase: rfbB (ACMHDP_12015), rfbB (ACMHDP_12085).
Step 3: dTDP-4-oxo-6-deoxy-D-glucose => dTDP-4-dehydro-beta-L-rhamnose. Reaction R06514.
Step 4: dTDP-4-dehydro-beta-L-rhamnose => dTDP-L-rhamnose. dTDP-L-rhamnose + NADP+ <=> dTDP-4-dehydro-beta-L-rhamnose + NADPH + H+ (R02777, EC 1.1.1.133). Catalysed by dTDP-4-dehydrorhamnose reductase: rfbD (ACMHDP_12020).

Further reactions:
* D-Glucose 1-phosphate => UDP-glucose. UTP + D-Glucose 1-phosphate <=> Diphosphate + UDP-glucose (R00289, EC 2.7.7.9). Catalysed by UTP--glucose-1-phosphate uridylyltransferase: galU (ACMHDP_04740), galU (ACMHDP_12030).
* UDP-N-acetyl-alpha-D-glucosamine <=> UDP-N-acetyl-D-mannosamine (R00420, EC 5.1.3.14). Catalysed by UDP-N-acetylglucosamine 2-epimerase (non-hydrolysing): wecB (ACMHDP_03615).
* UDP-glucose <=> UDP-alpha-D-galactose (R00291, EC 5.1.3.2). Catalysed by UDP-glucose 4-epimerase: galE (ACMHDP_00605).
* D-Glucose 1-phosphate => ADP-glucose. ATP + D-Glucose 1-phosphate <=> Diphosphate + ADP-glucose (R00948, EC 2.7.7.27). Catalysed by glucose-1-phosphate adenylyltransferase: ACMHDP_03835.
* D-Fructose => D-Fructose 6-phosphate. ATP + D-Fructose <=> ADP + D-Fructose 6-phosphate (R00760, EC 2.7.1.4). Catalysed by fructokinase: scrK (ACMHDP_06810), scrK (ACMHDP_07225).

Name of this pathway: Biosynthesis of nucleotide sugars - Enterococcus saccharolyticus
KEGG pathway esy01250
Class: Pathway map

Modules complete in this genome:
* UDP-Glc biosynthesis, Glc => UDP-Glc (M00549)
* dTDP-L-Rha biosynthesis, Glc-1P => dTDP-L-Rha (M00793)
* UDP-GlcNAc biosynthesis, prokaryotes, Fru-6P => UDP-GlcNAc (M00909)
* UDP-MurNAc biosynthesis, Fru-6P => UDP-MurNAc (M00995)
